1262769.0 (lanl/friendlyNets): Reactions with no subsystem (part 2 of 2)
Organism: Clostridium sp. CAG:1013
186 reactions and 167 genes.

reaction | equation | compartment | EC | gene rule | PMID
rxn08893_c0: murein D,D-carboxypeptidase (murein5p4p) (periplasm) | two linked disacharide pentapeptide and tetrapeptide murein units (uncrosslinked, middle of chain) + H2O ⇌ D-Alanine + two linked disacharide tetrapeptide murein units (uncrosslinked, middle of chain) | cytosol | 3.4.16.4 | CCX37711.1 or CCX38962.1 or CCX36791.1 or CCX37618.1 | -
rxn08890_c0: murein D,D-carboxypeptidase (murein5px4p) (periplasm) | two disacharide linked murein units, pentapeptide crosslinked tetrapeptide (A2pm->D-ala) (middle of chain) + H2O ⇌ D-Alanine + two disacharide linked murein units, tetrapeptide corsslinked tetrapeptide (A2pm->D-ala) (middle of chain) | cytosol | 3.4.16.4 | CCX37711.1 or CCX38962.1 or CCX36791.1 or CCX37618.1 | -
rxn10191_c0: D-alanine-poly(phosphoribitol) ligase | 45 ATP + 45 D-Alanine + Prenol-45n teichoic acid → 45 PPi + 45 AMP + 90 H+ + Prenol-45n teichoic acid-alanine substituted | cytosol | 6.1.1.13 | - | -
rxn10318_c0: stearoyl-lipoteichoic acid synthesis (n=24), unlinked, D-alanine substituted | 24 ATP + 24 D-Alanine + Stearoyllipoteichoic acid (n=24), linked, unsubstituted → 24 PPi + 24 AMP + 48 H+ + Stearoyllipoteichoic acid (n=24), linked, D-alanine substituted | cytosol | - | - | -
rxn08895_c0: murein D,D-endopeptidase (murein4px4p) (periplasm) | two disacharide linked murein units, tetrapeptide corsslinked tetrapeptide (A2pm->D-ala) (middle of chain) + H2O ⇌ two linked disacharide tetrapeptide murein units (uncrosslinked, middle of chain) | cytosol | - | CCX37711.1 or CCX38962.1 or CCX36791.1 or CCX37618.1 | -
rxn07980_c0: 3-hydroxyacyl-[acyl-carrier-protein] dehydratase (n-C18:1) | (R)-3-hydroxy-cis-vacc-11-enoyl-[acyl-carrier protein] ⇌ trans-3-cis-11-vacceoyl-[acyl-carrier protein] + H2O | cytosol | 4.2.1.61 | CCX38115.1 | -
rxn09988_c0: alpha-N-arabinofuranosidase | Arabinan + 2 H2O → 3 L-Arabinose | cytosol | 3.2.1.55 | CCX36687.1 or CCX38886.1 | -
rxn05735_c0: aldehyde dehydrogenase (aminoacetaldehyde, NAD) | Aminoacetaldehyde + H2O + NAD → NADH + Glycine + 2 H+ | cytosol | - | CCX36672.1 | -
rxn01133_c0: Acetyl-CoA:maltose O-acetyltransferase | Acetyl-CoA + Maltose → Acetyl-maltose + CoA | cytosol | 2.3.1.79 | CCX37310.1 | -
rxn12643_c0: aminopeptidase | Ala-Leu + H2O → L-Alanine + L-Leucine | cytosol | 3.4.13.18 | CCX36631.1 or CCX37509.1 or CCX36665.1 or CCX37510.1 or CCX36989.1 | -
rxn10294_c0: isotetradecanoyl-lipoteichoic acid synthesis (n=24), linked, unsubstituted | Diglucosyl-1,2 diisotetradecanoylglycerol + 24 CDPglycerol ⇌ Isotetradecanoyllipoteichoic acid (n=24), linked, unsubstituted + 24 CMP + 24 H+ | cytosol | 2.7.8.12 | CCX37725.1 | -
rxn05251_c0: FACOAL170(anteiso) | fa12 + ATP + CoA → fa12coa + PPi + AMP | cytosol | 6.2.1.3 | CCX38560.1 or CCX38015.1 | -
rxn13782_c0: Protein biosynthesis | → Protein biosynthesis | cytosol | - | CCX38670.1 or CCX37107.1 or (CCX37309.1 and CCX37856.1 and CCX37341.1 and CCX37997.1 and CCX38146.1 and CCX37109.1 and CCX36798.1 and CCX37204.1 and CCX36635.1 and CCX36637.1 and CCX37087.1 and CCX37507.1 and CCX36640.1 and CCX36923.1 and CCX38238.1 and CCX36627.1 and CCX37308.1 and CCX36922.1 and CCX36797.1 and CCX38070.1 and CCX38069.1 and CCX38877.1 and CCX37499.1 and CCX36873.1 and CCX36643.1 and CCX38668.1 and CCX37345.1 and CCX38067.1 and CCX36641.1 and CCX37912.1 and CCX36634.1 and CCX37884.1 and CCX38068.1 and CCX37581.1 and CCX37104.1 and CCX38475.1 and CCX38971.1 and CCX38778.1 and CCX36644.1 and CCX38734.1 and CCX37108.1 and CCX36638.1 and CCX37449.1 and CCX36639.1 and CCX37999.1 and CCX36628.1 and CCX38046.1 and CCX38606.1 and CCX38266.1 and CCX36636.1 and CCX39026.1 and CCX36790.1 and CCX38038.1 and CCX38956.1 and CCX38045.1 and CCX38605.1 and CCX39027.1 and CCX36796.1 and (CCX36938.1 or CCX36937.1) and CCX36645.1 and CCX37202.1 and CCX36642.1) or CCX37110.1 | -
rxn09176_c0: polyphosphate kinase | ATP + Phosphate ⇌ ADP + PPi | cytosol | 2.7.4.1 | CCX37447.1 | -
rxn08073_c0: N-Acetyl-D-glucosamine(anhydrous)N-Acetylmuramyl-tripeptide amidase | N-Acetyl-D-glucosamine(anhydrous)N-Acetylmuramyl-tripeptide + H2O ⇌ L-alanine-D-glutamate-meso-2,6-diaminoheptanedioate + N-Acetyl-D-glucosamine(anhydrous)N-Acetylmuramic acid | cytosol | - | CCX37684.1 or CCX37906.1 or CCX38998.1 | -
rxn08123_c0: anhydrous-N-Acetylmuramyl-tripeptide amidase | 1,6-anhydrous-N-Acetylmuramyl-tripeptide + H2O ⇌ 1,6-anhydrous-N-Acetylmuramate + L-alanine-D-glutamate-meso-2,6-diaminoheptanedioate | cytosol | - | CCX37684.1 or CCX37906.1 or CCX38998.1 | -
rxn08124_c0: anhydrous-N-Acetylmuramyl-tetrapeptide amidase | 1,6-anhydrous-N-Acetylmuramyl-tetrapeptide + H2O ⇌ L-alanine-D-glutamate-meso-2,6-diaminoheptanedioate-D-alanine + 1,6-anhydrous-N-Acetylmuramate | cytosol | - | CCX37684.1 or CCX37906.1 or CCX38998.1 | -
rxn08076_c0: N-Acetyl-D-glucosamine(anhydrous)N-Acetylmuramyl-tetrapeptide amidase | N-Acetyl-D-glucosamine(anhydrous)N-Acetylmuramyl-tetrapeptide + H2O ⇌ L-alanine-D-glutamate-meso-2,6-diaminoheptanedioate-D-alanine + N-Acetyl-D-glucosamine(anhydrous)N-Acetylmuramic acid | cytosol | - | CCX37684.1 or CCX37906.1 or CCX38998.1 | -
rxn10258_c0: isohexadecanoyl-Diacylglycerol kinase | 1,2-Diisohexadecanoyl-sn-glycerol + ATP → ADP + 1,2-diisohexadecanoyl-sn-glycerol 3-phosphate | cytosol | 2.7.1.107 | CCX38904.1 | -
rxn10225_c0: isohexadecanoyl-phosphatidate cytidylyltransferase | CTP + 1,2-diisohexadecanoyl-sn-glycerol 3-phosphate → CDP-1,2-diisohexadecanoylglycerol + PPi + H+ | cytosol | 2.7.7.41 | CCX37081.1 | -
rxn08299_c0: diacylglycerol kinase (n-C18:0) | 1,2-Diacyl-sn-glycerol dioctadecanoyl + ATP → ADP + 1,2-dioctadecanoyl-sn-glycerol 3-phosphate | cytosol | 2.7.1.107 | CCX38904.1 | -
rxn08311_c0: CDP-diacylglycerol synthetase (n-C18:0) | 1,2-dioctadecanoyl-sn-glycerol 3-phosphate + CTP → CDP-1,2-dioctadecanoylglycerol + PPi + H+ | cytosol | 2.7.7.41 | CCX37081.1 | -
rxn09450_c0: fatty-acid--CoA ligase (hexadecenoate), peroxisomal | ATP + CoA + hexadecenoate → Hexadecenoyl-CoA + PPi + AMP | cytosol | - | CCX38560.1 or CCX38015.1 | -
rxn08380_c0: 1-Deoxy-D-xylulose kinase | 1-Deoxy-D-xylulose + ATP → 1-deoxy-D-xylulose5-phosphate + ADP + H+ | cytosol | 2.7.1.- | CCX39013.1 or CCX38920.1 | -
rxn09989_c0: Maltodextrin glucosidase (dextrin) | Dextrin + 5 H2O → 6 D-Glucose | cytosol | - | CCX37810.1 | -
rxn00547_c0: ATP:D-fructose 6-phosphotransferase | D-Fructose + ATP → ADP + H+ + D-fructose-6-phosphate | cytosol | 2.7.1.1, 2.7.1.4 | CCX37973.1 or CCX36720.1 | -
rxn00559_c0: D-mannose-6-phosphate aldose-ketose-isomerase | D-mannose-6-phosphate ⇌ D-fructose-6-phosphate | cytosol | 5.3.1.8 | CCX37279.1 | -
rxn00558_c0: D-glucose-6-phosphate aldose-ketose-isomerase | D-glucose-6-phosphate ⇌ D-fructose-6-phosphate | cytosol | 5.3.1.9 | CCX38546.1 or CCX37601.1 | -
rxn08089_c0: 1-octadec-7-enoyl-sn-glycerol 3-phosphate O-acyltransferase (n-C18:1) | Octadecenoyl-ACP + 1-octadec-11-enoyl-sn-glycerol 3-phosphate + H+ → ACP + 1,2-dioctadec-11-enoyl-sn-glycerol 3-phosphate | cytosol | 2.3.1.51 | CCX37689.1 | -
rxn05402_c0: 13-methyl-3-hydroxy-tetra-decanoyl-ACP hydro-lyase | 13-methyl-3-hydroxy-tetra-decanoyl-ACP ⇌ 13-methyl-trans-tetra-dec-2-enoyl-ACP + H2O | cytosol | 4.2.1.0 | CCX38115.1 | -
rxn10253_c0: isoheptadecanoyl-Diacylglycerol kinase | 1,2-Diisoheptadecanoyl-sn-glycerol + ATP ⇌ 1,2-diisoheptadecanoyl-sn-glycerol 3-phosphate + ADP | cytosol | 2.7.1.107 | CCX38904.1 | -
rxn10220_c0: isoheptadecanoyl-phosphatidate cytidylyltransferase | CTP + 1,2-diisoheptadecanoyl-sn-glycerol 3-phosphate → PPi + H+ + CDP-1,2-diisoheptadecanoylglycerol | cytosol | 2.7.7.41 | CCX37081.1 | -
rxn07979_c0: 3-hydroxyacyl-[acyl-carrier-protein] dehydratase (n-C18:0) | R-3-Hydroxyoctadecanoyl-acyl-carrierprotein- ⇌ trans-octadec-2-enoyl-[acyl-carrier protein] + H2O | cytosol | 4.2.1.61 | CCX38115.1 | -
rxn10257_c0: anteisopentadecanoyl-Diacylglycerol kinase | 1,2-Dianteisopentadecanoyl-sn-glycerol + ATP ⇌ ADP + 1,2-dianteisopentadecanoyl-sn-glycerol 3-phosphate | cytosol | 2.7.1.107 | CCX38904.1 | -
rxn10224_c0: anteisopentadecanoyl-phosphatidate cytidylyltransferase | 1,2-dianteisopentadecanoyl-sn-glycerol 3-phosphate + CTP → PPi + H+ + CDP-1,2-dianteisopentadecanoylglycerol | cytosol | 2.7.7.41 | CCX37081.1 | -
rxn10296_c0: anteisopentadecanoyl-lipoteichoic acid synthesis (n=24), linked, unsubstituted | Diglucosyl-1,2 dianteisopentadecanoylglycerol + 24 CDPglycerol ⇌ Anteisopentadecanoyllipoteichoic acid (n=24), linked, unsubstituted + 24 CMP + 24 H+ | cytosol | 2.7.8.12 | CCX37725.1 | -
rxn05394_c0: 9-methyl-3-hydroxy-decanoyl-ACP hydro-lyase | 9-methyl-3-hydroxy-decanoyl-ACP ⇌ 9-methyl-trans-dec-2-enoyl-ACP + H2O | cytosol | 4.2.1.0 | CCX38115.1 | -
rxn10293_c0: anteisoheptadecanoyl-lipoteichoic acid synthesis (n=24), linked, unsubstituted | Diglucosyl-1,2 dianteisoheptadecanoylglycerol + 24 CDPglycerol ⇌ Anteisoheptadecanoyllipoteichoic acid (n=24), linked, unsubstituted + 24 CMP + 24 H+ | cytosol | 2.7.8.12 | CCX37725.1 | -
rxn05247_c0: FACOAL140(ISO) | fa1 + ATP + CoA → fa1coa + PPi + AMP | cytosol | 6.2.1.3 | CCX38560.1 or CCX38015.1 | -
rxn08655_c0: Glycolate oxidase | Glycolate + Ubiquinone-8 ⇌ Glyoxalate + Ubiquinol-8 | cytosol | - | CCX37839.1 | -
rxn05734_c0: aldehyde dehydrogenase (glyoxylate, NAD) | Glyoxalate + H2O + NAD ⇌ Oxalate + NADH + 2 H+ | cytosol | - | CCX36672.1 | -
rxn23589_c0: RXN-13329 | NH3 + Glyoxalate → Iminoglycine + H2O | cytosol | - | - | -
rxn03892_c0: PPTT | Isopentenyldiphosphate + pendp → PPi + H+ + all-trans-Hexaprenyl diphosphate | cytosol | 2.5.1.-, 2.5.1.33 | CCX37292.1 | -
rxn03891_c0: trans-hexaprenyltranstransferase | Isopentenyldiphosphate + all-trans-Hexaprenyl diphosphate → all-trans-Heptaprenyl diphosphate + PPi + H+ | cytosol | 2.5.1.-, 2.5.1.30 | CCX37292.1 | -
rxn12008_c0: rxn12008 | Isopentenyldiphosphate + all-trans-Heptaprenyl diphosphate → Farnesylfarnesylgeraniol + PPi + H+ | cytosol | 2.5.1.- | - | -
rxn05252_c0: FACOAL170(ISO) | fa11 + ATP + CoA → fa11coa + PPi + AMP | cytosol | 6.2.1.3 | CCX38560.1 or CCX38015.1 | -
rxn10295_c0: isopentadecanoyl-lipoteichoic acid synthesis (n=24), linked, unsubstituted | Diglucosyl-1,2 diisopentadecanoylglycerol + 24 CDPglycerol ⇌ Isopentadecanoyllipoteichoic acid (n=24), linked, unsubstituted + 24 CMP + 24 H+ | cytosol | 2.7.8.12 | CCX37725.1 | -
rxn05249_c0: FACOAL150(ISO) | fa3 + ATP + CoA → fa3coa + PPi + AMP | cytosol | 6.2.1.3 | CCX38560.1 or CCX38015.1 | -
rxn08898_c0: murein D,D-endopeptidase (murein4px4px4p) (periplasm) | three disacharide linked murein units (tetrapeptide crosslinked tetrapeptide (A2pm->D-ala) & tetrapeptide corsslinked tetrapeptide (A2pm->D-ala)) (middle of chain) + H2O ⇌ three disacharide linked murein units (tetrapeptide crosslinked tetrapeptide (A2pm->D-ala), one uncrosslinked tetrapaptide) (middle of chain) | cytosol | - | CCX37711.1 or CCX38962.1 or CCX36791.1 or CCX37618.1 | -
rxn08294_c0: diacylglycerol kinase (n-C12:0) | 1,2-Diacyl-sn-glycerol didodecanoyl + ATP → ADP + 1,2-didodecanoyl-sn-glycerol 3-phosphate | cytosol | 2.7.1.107 | CCX38904.1 | -
rxn08306_c0: CDP-diacylglycerol synthetase (n-C12:0) | 1,2-didodecanoyl-sn-glycerol 3-phosphate + CTP → CDP-1,2-didodecanoylglycerol + PPi + H+ | cytosol | 2.7.7.41 | CCX37081.1 | -
rxn10290_c0: myristoyl-lipoteichoic acid synthesis (n=24), linked, unsubstituted | Diglucosyl-1,2 dimyristoylglycerol + 24 CDPglycerol ⇌ Myristoyllipoteichoic acid (n=24), linked, unsubstituted + 24 CMP + 24 H+ | cytosol | 2.7.8.12 | CCX37725.1 | -
rxn03409_c0: Undecaprenyl-diphospho-N-acetylmuramoyl-(N-acetylglucosamine)- | ATP + NH3 + Undecaprenyl-diphospho-N-acetylmuramoyl--N-acetylglucosamine-L-ala-D-glu-meso-2-6-diaminopimeloyl-D-ala-D-ala → Undecaprenyl-diphospho-N-acetylmuramoyl-(N-acetylglucosamine)-L-alanyl-D-glutaminyl-meso-2,6-diaminopimeloyl-D-alanyl-D-alanine + ADP + Phosphate + H+ | cytosol | 6.3.1.2 | CCX36871.1 | -
rxn10192_c0: CDP-glycerol:poly(glycerophosphate) glycerophosphotransferase | 45 CDPglycerol + N-Acetyl-beta-D-mannosaminyl-1,4-N-acetyl-D- glucosaminyldiphosphoundecaprenol ⇌ 45 CMP + 45 H+ + Prenol-45n teichoic acid | cytosol | 2.7.8.12 | CCX37725.1 | -
rxn10193_c0: Poly(glycerol-phosphate) alpha-glucosyltransferase | 45 UDP-glucose + Prenol-45n teichoic acid → 45 UDP + Prenol-45n teichoic acid-glucose substituted | cytosol | 2.4.1.52 | - | -
rxn07977_c0: 3-hydroxyacyl-[acyl-carrier-protein] dehydratase (n-C14:1) | (R)-3-hydroxy-cis-myristol-7-eoyl-[acyl-carrier protein] ⇌ trans-3-cis-7-myristoleoyl-[acyl-carrier protein] + H2O | cytosol | 4.2.1.61 | CCX38115.1 | -
rxn10289_c0: palmitoyl-lipoteichoic acid synthesis (n=24), linked, unsubstituted | Diglucosyl-1,2 dipalmitoylglycerol + 24 CDPglycerol ⇌ Palmitoyllipoteichoic acid (n=24), linked, unsubstituted + 24 CMP + 24 H+ | cytosol | 2.7.8.12 | CCX37725.1 | -
rxn00950_c0: Cystathionine L-homocysteine-lyase (deaminating) | Cystathionine + H2O → NH3 + Pyruvate + Homocysteine | cytosol | 4.4.1.8 | CCX38709.1 | -
rxn08131_c0: 4-amino-2-methyl-5-phosphomethylpyrimidine synthetase | H2O + NAD + AIR ⇌ NADH + 2 Formate + 4 H+ + 4-Amino-5-phosphomethyl-2-methylpyrimidine | cytosol | - | CCX37319.1 or CCX37318.1 | -
rxn10255_c0: isotetradecanoyl-Diacylglycerol kinase | 1,2-Diisotetradecanoyl-sn-glycerol + ATP ⇌ ADP + 1,2-diisotetradecanoyl-sn-glycerol 3-phosphate | cytosol | 2.7.1.107 | CCX38904.1 | -
rxn10222_c0: isotetradecanoyl-phosphatidate cytidylyltransferase | 1,2-diisotetradecanoyl-sn-glycerol 3-phosphate + CTP → CDP-1,2-diisotetradecanoylglycerol + PPi + H+ | cytosol | 2.7.7.41 | CCX37081.1 | -
rxn00104_c0: polyphosphate kinase | ATP + PPi + H+ ⇌ ADP + Triphosphate | cytosol | 2.7.4.1 | CCX37447.1 | -
rxn10052_c0: adenylate kinase (Inorganic triphosphate) | AMP + Triphosphate ⇌ ADP + PPi | cytosol | - | CCX36632.1 | -
rxn42230_c0 | Reduced-Flavoproteins + 2 Cbi(II) + 2 ATP ⇌ Oxidized-Flavoproteins + 3 H+ + 2 Triphosphate + 2 Adenosyl cobinamide | cytosol | 2.5.1.17 | CCX37013.1 | -
rxn09448_c0: fatty-acid--CoA ligase (octadecenoate) | octadecenoate + ATP + CoA → Octadecenoyl-CoA + PPi + AMP | cytosol | - | CCX38560.1 or CCX38015.1 | -
rxn08295_c0: diacylglycerol kinase (n-C14:0) | 1,2-Diacyl-sn-glycerol ditetradecanoyl + ATP → ADP + 1,2-ditetradecanoyl-sn-glycerol 3-phosphate | cytosol | 2.7.1.107 | CCX38904.1 | -
rxn03194_c0: (S)-2-Aceto-2-hydroxybutanoate pyruvate-lyase (carboxylating) | 2-Oxobutyrate + 2-Hydroxyethyl-ThPP ⇌ TPP + 2-Aceto-2-hydroxybutanoate | cytosol | 2.2.1.6 | CCX38401.1 and CCX38400.1 | -
rxn11663_c0: 4-(phosphonooxy)threonine:NAD oxidoreductase | NAD + 4-(Phosphonooxy)-threonine → 3-Amino-2-oxopropyl phosphate + NADH + CO2 | cytosol | 1.1.1.262 | CCX38938.1 | -
rxn08298_c0: diacylglycerol kinase (n-C16:1) | 1,2-Diacyl-sn-glycerol dihexadec-9-enoyl + ATP → ADP + 1,2-dihexadec-9-enoyl-sn-glycerol 3-phosphate | cytosol | 2.7.1.107 | CCX38904.1 | -
rxn08310_c0: CDP-diacylglycerol synthetase (n-C16:1) | 1,2-dihexadec-9-enoyl-sn-glycerol 3-phosphate + CTP → CDP-1,2-dihexadec-9-enoylglycerol + PPi + H+ | cytosol | 2.7.7.41 | CCX37081.1 | -
rxn04132_c0: rxn04132 | 5-Hydroxyisourate + H2O → CO2 + H+ + (R)-Allantoin | cytosol | - | - | -
rxn04133_c0: rxn04133 | H2O + 5-Hydroxyisourate → Allantoin + CO2 + H+ | cytosol | - | - | -
rxn02898_c0: O-Succinylbenzoyl-CoA 1,4-dihydroxy-2-naphthoate-lyase | Succinylbenzoyl-CoA → CoA + 1-4-Dihydroxy-2-naphthoate | cytosol | 4.1.3.36 | - | -
rxn10484_c0: diaminopimelate dehydrogenase | NADPH + NH3 + 2 H+ + tetrahydrodipicolinate → NADP + meso-2,6-Diaminopimelate | cytosol | - | - | -
rxn10197_c0: TECA4S | 30 UDP-N-acetyl-D-galactosamine + H2O + 30 UDP-glucose → 30 UDP + 30 H+ + 30 UMP + tcam | cytosol | - | - | -
rxn13647_c0: nitrite Reductase (Ubiquinole-8, periplasm) | 2 H2O + NH3 + 3 Ubiquinone-8 → Nitrite + 2 H+ + 3 Ubiquinol-8 | cytosol | - | - | -
rxn10282_c0: stearoyl-UDP-glucosyltransferase (monoglucosyl) | UDP-glucose + 1,2-Diacyl-sn-glycerol dioctadecanoyl → Monoglucosyl-1,2 distearoylglycerol + UDP | cytosol | - | - | -
rxn10273_c0: stearoyl-UDP-glucosyltransferase (diglucosyl) | UDP-glucose + Monoglucosyl-1,2 distearoylglycerol → UDP + Diglucosyl-1,2 distearoylglycerol | cytosol | - | - | -
rxn10291_c0: stearoyl-lipoteichoic acid synthesis (n=24), linked, unsubstituted | Diglucosyl-1,2 distearoylglycerol + 24 CDPglycerol ⇌ Stearoyllipoteichoic acid (n=24), linked, unsubstituted + 24 CMP + 24 H+ | cytosol | 2.7.8.12 | CCX37725.1 | -
rxn10309_c0: stearoyl-lipoteichoic acid synthesis (n=24), linked, N-acetylglucosamine substituted | 24 UDP-N-acetylglucosamine + Stearoyllipoteichoic acid (n=24), linked, unsubstituted → 24 UDP + Stearoyllipoteichoic acid (n=24), linked, N-acetyl-D-glucosamine | cytosol | 2.7.8.- | - | -
rxn10300_c0: stearoyl-lipoteichoic acid synthesis (n=24), linked, glucose substituted | 24 UDP-glucose + Stearoyllipoteichoic acid (n=24), linked, unsubstituted → 24 UDP + Stearoyllipoteichoic acid (n=24), linked, glucose substituted | cytosol | 2.4.1.52 | - | -
rxn00137_c0: Adenosine 3',5'-bisphosphate 3'-phosphohydrolase | H2O + Adenosine 3-5-bisphosphate → Phosphate + AMP | cytosol | 3.1.3.7 | - | -
rxn19346_c0: CYSTATHIONASE-RXN | H2O + (2R)-2-azaniumyl-4-{[(2R)-2-azaniumyl-2-carboxylatoethyl]sulfanyl}butanoate → L-Cysteine + L-Homoserine | cytosol | - | - | -
rxn10095_c0: 4-amino-2-methyl-5-phosphomethylpyrimidine synthetase | H2O + AIR → 2 Formate + 4 H+ + 4-Amino-5-phosphomethyl-2-methylpyrimidine | cytosol | - | - | -
rxn30917_c0: RXN-7678 | Chlorophyll b + NADP → 7(1)-Hydroxychlorophyll a + NADPH + O2 | cytosol | - | - | -
rxn05733_c0: O3-acetyl-L-serine:thiosulfate 2-amino-2-carboxyethyltransferase (reducing, L-cysteine-forming) | H2S2O3 + O-Acetyl-L-serine + trdrd → Acetate + Sulfite + L-Cysteine + H+ + trdox | cytosol | 2.5.1.47, 2.5.1.49 | CCX38711.1 | -
rxn07438_c0: peptide-methionine:thioredoxin-disulfide S-oxidoreductase | Peptide-L-methionine + H2O + trdox ⇌ Peptide-L-methionine (R)-S-oxide + trdrd | cytosol | 1.8.4.12 | CCX38289.1 | -
rxn06672_c0: biotin-carboxyl-carrier-protein:carbon-dioxide ligase (ADP-forming) | H2CO3 + Holo-[carboxylase] + ATP → Carboxybiotin-carboxyl-carrier protein + ADP + Phosphate + H+ | cytosol | 6.3.4.14 | CCX38116.1 and CCX36788.1 and CCX38114.1 | -
rxn06673_c0: Acetyl-CoA:carbon-dioxide ligase (ADP-forming) | Acetyl-CoA + Carboxybiotin-carboxyl-carrier protein → Malonyl-CoA + Holo-[carboxylase] | cytosol | 6.4.1.2 | CCX38112.1 and CCX38113.1 | -
rxn08527_c0: fumarate reductase | Menaquinol 8 + Fumarate ⇌ Menaquinone 8 + Succinate | cytosol | 1.3.99.1 | CCX38615.1 or CCX38615.1 | -
rxn08528_c0: fumarate reductase | 2-Demethylmenaquinol 8 + Fumarate ⇌ 2-Demethylmenaquinone 8 + Succinate | cytosol | 1.3.99.1 | CCX38615.1 or CCX38615.1 | -
rxn08657_c0: Glycolate oxidase | Glycolate + 2-Demethylmenaquinone 8 → Glyoxalate + 2-Demethylmenaquinol 8 | cytosol | - | CCX37839.1 | -
rxn10094_c0: S-adenosylmethione:2-demethylmenaquinone methyltransferase | S-Adenosyl-L-methionine + 2-Demethylmenaquinone 8 → S-Adenosyl-homocysteine + H+ + Menaquinone 8 | cytosol | - | - | -
rxn08793_c0: L-Lactate dehydrogenase (menaquinone) | L-Lactate + Menaquinone 8 → Pyruvate + Menaquinol 8 | cytosol | 1.1.2.3 | CCX38730.1 | -
rxn08656_c0: Glycolate oxidase | Glycolate + Menaquinone 8 → Glyoxalate + Menaquinol 8 | cytosol | - | CCX37839.1 | -